# Biosynthesis of secondary metabolites - Chlorella variabilis (part 4 of 4)
KEGG pathway cvr01110
Organism: Chlorella variabilis (Eukaryotes > Plants > Green algae > Trebouxiophyceae)
Genes are placed on KEGG's reference pathway by orthology. The organism may not use every step.

Further reactions
  D-Fructose 6-phosphate <=> D-Fructose 1,6-bisphosphate. Diphosphate + D-Fructose 6-phosphate <=> Orthophosphate + D-Fructose 1,6-bisphosphate (R00764, EC 2.7.1.90). Catalysed by diphosphate-dependent phosphofructokinase: CHLNCDRAFT_34452.
  L-2-Aminoadipate <=> 2-Oxoadipate. L-2-Aminoadipate + 2-Oxoglutarate <=> 2-Oxoadipate + L-Glutamate (R01939, EC 2.6.1.39). Catalysed by kynurenine/2-aminoadipate aminotransferase: CHLNCDRAFT_133915, CHLNCDRAFT_144288.
  2-Oxoadipate <=> Glutaryl-CoA. 2-Oxoadipate + CoA + NAD+ <=> Glutaryl-CoA + CO2 + NADH + H+ (R01933, EC 1.2.1.-). Catalysed by dihydrolipoyl dehydrogenase: CHLNCDRAFT_48339, CHLNCDRAFT_58327; 2-oxoglutarate dehydrogenase E2 component (dihydrolipoamide succinyltransferase): CHLNCDRAFT_48552.
  Cephalosporin C <=> (7R)-7-(5-Carboxy-5-oxopentanoyl)aminocephalosporinate. Cephalosporin C + H2O + Oxygen <=> (7R)-7-(5-Carboxy-5-oxopentanoyl)aminocephalosporinate + Ammonia + Hydrogen peroxide (R07400, EC 1.4.3.3). Catalysed by D-amino-acid oxidase: CHLNCDRAFT_144079.
  Indole <=> L-Tryptophan. L-Serine + Indole <=> L-Tryptophan + H2O (R00674, EC 4.2.1.20). Catalysed by tryptophan synthase alpha chain: CHLNCDRAFT_48138; tryptophan synthase beta chain: CHLNCDRAFT_56342; tryptophan synthase beta chain: CHLNCDRAFT_141793.
  Urea <=> Urea-1-carboxylate. ATP + Urea + HCO3- <=> ADP + Orthophosphate + Urea-1-carboxylate (R00774, EC 6.3.4.6). Catalysed by urea/guanidine carboxylase: CHLNCDRAFT_133810.
  Agmatine <=> N-Carbamoylputrescine. Agmatine + H2O <=> N-Carbamoylputrescine + Ammonia (R01416, EC 3.5.3.12). Catalysed by agmatine deiminase: CHLNCDRAFT_133066, CHLNCDRAFT_28109.
  Propanoyl-CoA <=> (S)-Methylmalonyl-CoA. ATP + Propanoyl-CoA + HCO3- <=> ADP + Orthophosphate + (S)-Methylmalonyl-CoA (R01859, EC 6.4.1.3). Catalysed by propionyl-CoA carboxylase alpha subunit: CHLNCDRAFT_55993; propionyl-CoA carboxylase beta subunit: CHLNCDRAFT_56212.
  Isocitrate <=> 2-Oxoglutarate. Isocitrate + NAD+ <=> 2-Oxoglutarate + CO2 + NADH + H+ (R00709, EC 1.1.1.41). Catalysed by isocitrate dehydrogenase (NAD+): CHLNCDRAFT_34882.
  Isocitrate <=> Oxalosuccinate. Isocitrate + NADP+ <=> Oxalosuccinate + NADPH + H+ (R01899, EC 1.1.1.42). Catalysed by isocitrate dehydrogenase: CHLNCDRAFT_55969.
  Oxalosuccinate <=> 2-Oxoglutarate. Oxalosuccinate <=> 2-Oxoglutarate + CO2 (R00268, EC 1.1.1.42). Catalysed by isocitrate dehydrogenase: CHLNCDRAFT_55969.
  (S)-Malate <=> Fumarate. (S)-Malate <=> Fumarate + H2O (R01082, EC 4.2.1.2). Catalysed by fumarate hydratase, class II: CHLNCDRAFT_34079.
  D-Glucose 1-phosphate <=> alpha-D-Glucose 6-phosphate (R00959, EC 5.4.2.2). Catalysed by phosphoglucomutase: CHLNCDRAFT_35765, CHLNCDRAFT_58243.
  alpha-D-Glucose 6-phosphate <=> beta-D-Glucose 6-phosphate (R02739, EC 5.1.3.15, 5.3.1.9). Catalysed by glucose-6-phosphate 1-epimerase: CHLNCDRAFT_134447, CHLNCDRAFT_35636, CHLNCDRAFT_36917; glucose-6-phosphate isomerase: CHLNCDRAFT_135927, CHLNCDRAFT_138008.
  beta-D-Glucose 6-phosphate <=> D-Glucono-1,5-lactone 6-phosphate. beta-D-Glucose 6-phosphate + NADP+ <=> D-Glucono-1,5-lactone 6-phosphate + NADPH + H+ (R02736, EC 1.1.1.363, 1.1.1.49). Catalysed by glucose-6-phosphate 1-dehydrogenase: CHLNCDRAFT_134643, CHLNCDRAFT_36395.
  D-Glucono-1,5-lactone 6-phosphate <=> 6-Phospho-D-gluconate. D-Glucono-1,5-lactone 6-phosphate + H2O <=> 6-Phospho-D-gluconate (R02035, EC 3.1.1.31). Catalysed by 6-phosphogluconolactonase: CHLNCDRAFT_36534, CHLNCDRAFT_50406.
  beta-D-Glucose 6-phosphate <=> D-Glucono-1,5-lactone 6-phosphate. beta-D-Glucose 6-phosphate + NAD+ <=> D-Glucono-1,5-lactone 6-phosphate + NADH + H+ (R10907, EC 1.1.1.363). Catalysed by glucose-6-phosphate 1-dehydrogenase: CHLNCDRAFT_134643, CHLNCDRAFT_36395.
  alpha-D-Glucose 6-phosphate <=> beta-D-Fructose 6-phosphate (R02740, EC 5.3.1.9). Catalysed by glucose-6-phosphate isomerase: CHLNCDRAFT_135927, CHLNCDRAFT_138008.
  alpha-D-Glucose 6-phosphate <=> D-Fructose 6-phosphate (R13199, EC 5.3.1.9). Catalysed by glucose-6-phosphate isomerase: CHLNCDRAFT_135927, CHLNCDRAFT_138008.
  D-Glucose 1-phosphate <=> D-Glucose 6-phosphate (R08639, EC 5.4.2.2). Catalysed by phosphoglucomutase: CHLNCDRAFT_35765, CHLNCDRAFT_58243.
  D-Glucose 6-phosphate <=> D-Glucose. ATP + D-Glucose <=> ADP + D-Glucose 6-phosphate (R00299, EC 2.7.1.1). Catalysed by hexokinase: CHLNCDRAFT_135795.
  D-Glucose 6-phosphate <=> D-Fructose 6-phosphate (R00771, EC 5.3.1.9). Catalysed by glucose-6-phosphate isomerase: CHLNCDRAFT_135927, CHLNCDRAFT_138008.
  D-Glucose 6-phosphate <=> 1D-myo-Inositol 3-phosphate (R07324, EC 5.5.1.4). Catalysed by myo-inositol-1-phosphate synthase: CHLNCDRAFT_55979.
  1D-myo-Inositol 3-phosphate <=> myo-Inositol. 1D-myo-Inositol 3-phosphate + H2O <=> myo-Inositol + Orthophosphate (R01187, EC 3.1.3.25). Catalysed by myo-inositol-1(or 4)-monophosphatase: CHLNCDRAFT_34459; inositol-phosphate phosphatase / L-galactose 1-phosphate phosphatase: CHLNCDRAFT_34254; inositol-phosphate phosphatase / L-galactose 1-phosphate phosphatase / histidinol-phosphatase: CHLNCDRAFT_58575.
  Starch <=> D-Glucose 1-phosphate. Starch + Orthophosphate <=> Amylose + D-Glucose 1-phosphate (R02111, EC 2.4.1.1). Catalysed by glycogen phosphorylase: CHLNCDRAFT_58959; 4-alpha-glucanotransferase: CHLNCDRAFT_21506, CHLNCDRAFT_58753.
  Starch <=> Maltose + Dextrin. Starch <=> Dextrin + Maltose (R02112, EC 3.2.1.1, 3.2.1.2). Catalysed by alpha-amylase: CHLNCDRAFT_29945, CHLNCDRAFT_30901, CHLNCDRAFT_31136, CHLNCDRAFT_35990, CHLNCDRAFT_50463; beta-amylase: CHLNCDRAFT_134683.
  Maltodextrin <=> Maltose. Maltodextrin + H2O <=> Maltose (R11262, EC 3.2.1.1, 3.2.1.2). Catalysed by alpha-amylase: CHLNCDRAFT_29945, CHLNCDRAFT_30901, CHLNCDRAFT_31136, CHLNCDRAFT_35990, CHLNCDRAFT_50463; beta-amylase: CHLNCDRAFT_134683.
  alpha,alpha-Trehalose <=> D-Glucose. alpha,alpha-Trehalose + H2O <=> 2 D-Glucose (R00010, EC 3.2.1.28). Catalysed by alpha,alpha-trehalase: CHLNCDRAFT_24474, CHLNCDRAFT_7735.
  O-Succinyl-L-homoserine <=> Succinate + L-Cystathionine. O-Succinyl-L-homoserine + L-Cysteine <=> L-Cystathionine + Succinate (R03260, EC 2.5.1.48). Catalysed by cystathionine gamma-synthase: CHLNCDRAFT_24830.
  Succinate <=> Succinyl-CoA. GTP + Succinate + CoA <=> GDP + Orthophosphate + Succinyl-CoA (R00432, EC 6.2.1.4). Catalysed by succinyl-CoA synthetase alpha subunit: CHLNCDRAFT_141133; succinyl-CoA synthetase beta subunit: CHLNCDRAFT_139908.
  Succinate <=> Succinyl-CoA. ITP + Succinate + CoA <=> IDP + Orthophosphate + Succinyl-CoA (R00727, EC 6.2.1.4). Catalysed by succinyl-CoA synthetase alpha subunit: CHLNCDRAFT_141133; succinyl-CoA synthetase beta subunit: CHLNCDRAFT_139908.
  Succinate <=> Fumarate. Quinone + Succinate <=> Hydroquinone + Fumarate (R02164, EC 1.3.5.1). Catalysed by succinate dehydrogenase (ubiquinone) flavoprotein subunit: CHLNCDRAFT_56196; succinate dehydrogenase (ubiquinone) iron-sulfur subunit: CHLNCDRAFT_22638; succinate dehydrogenase (ubiquinone) membrane anchor subunit: CHLNCDRAFT_141411.
  O-Phospho-L-homoserine <=> L-Cystathionine. O-Phospho-L-homoserine + L-Cysteine <=> L-Cystathionine + Orthophosphate (R13363, EC 2.5.1.160). Catalysed by plant cystathionine gamma-synthase: CHLNCDRAFT_24830.
  L-Threonine <=> 2-Oxobutanoate. L-Threonine <=> 2-Oxobutanoate + Ammonia (R00996, EC 4.3.1.19). Catalysed by threonine dehydratase: CHLNCDRAFT_137280, CHLNCDRAFT_25383, CHLNCDRAFT_7647.
  dTDP-L-rhamnose <=> dTDP-4-oxo-6-deoxy-D-glucose. dTDP-L-rhamnose + NADP+ <=> dTDP-4-oxo-6-deoxy-D-glucose + NADPH + H+ (R08935, EC 1.1.1.-). Catalysed by 3,5-epimerase/4-reductase: CHLNCDRAFT_132889.
  Geranyl diphosphate <=> all-trans-Nonaprenyl diphosphate. Geranyl diphosphate + 7 Isopentenyl diphosphate <=> all-trans-Nonaprenyl diphosphate + 7 Diphosphate (R09250, EC 2.5.1.84). Catalysed by all-trans-nonaprenyl-diphosphate synthase: CHLNCDRAFT_49140.
  delta-Carotene <=> epsilon-Carotene (R07840, EC 5.5.1.18). Catalysed by lycopene epsilon-cyclase: LCYE.
  Links Echinenone and 3'-Hydroxyechinenone. Echinenone + 2 Reduced ferredoxin + H+ + Oxygen <=> 3'-Hydroxyechinenone + 2 Oxidized ferredoxin + H2O (R07561, EC 1.14.15.24). Catalysed by beta-carotene 3-hydroxylase: CHLNCDRAFT_24463.
  Links 3'-Hydroxyechinenone and Adonixanthin. 3'-Hydroxyechinenone + 2 Reduced ferredoxin + H+ + Oxygen <=> Adonixanthin + 2 Oxidized ferredoxin + H2O (R07569, EC 1.14.15.24). Catalysed by beta-carotene 3-hydroxylase: CHLNCDRAFT_24463.
  Echinenone <=> 3-Hydroxyechinenone. Echinenone + 2 Reduced ferredoxin + H+ + Oxygen <=> 3-Hydroxyechinenone + 2 Oxidized ferredoxin + H2O (R07562, EC 1.14.15.24). Catalysed by beta-carotene 3-hydroxylase: CHLNCDRAFT_24463.
  3-Hydroxyechinenone <=> Adonixanthin. 3-Hydroxyechinenone + 2 Reduced ferredoxin + H+ + Oxygen <=> Adonixanthin + 2 Oxidized ferredoxin + H2O (R07570, EC 1.14.15.24). Catalysed by beta-carotene 3-hydroxylase: CHLNCDRAFT_24463.
  Fe-coproporphyrin III <=> Coproporphyrin III. Fe-coproporphyrin III + 2 H+ <=> Coproporphyrin III + Fe2+ (R11329, EC 4.99.1.9). Catalysed by protoporphyrin/coproporphyrin ferrochelatase: CHLNCDRAFT_24443.
  Aminofructose 6-phosphate <=> Iminoerythrose 4-phosphate. Aminofructose 6-phosphate + D-Ribose 5-phosphate <=> Iminoerythrose 4-phosphate + Sedoheptulose 7-phosphate (R06590, EC 2.2.1.1). Catalysed by transketolase: CHLNCDRAFT_48880.
  Cadaverine <=> 5-Aminopentanal. Cadaverine + H2O + Oxygen <=> 5-Aminopentanal + Ammonia + Hydrogen peroxide (R06740, EC 1.4.3.21). Catalysed by primary-amine oxidase: CHLNCDRAFT_18415, CHLNCDRAFT_58054.
  AMP <=> ADP. ATP + AMP <=> 2 ADP (R00127, EC 2.7.4.3). Catalysed by adenylate kinase: CHLNCDRAFT_21254, CHLNCDRAFT_24794, CHLNCDRAFT_36183, CHLNCDRAFT_59789; adenylate kinase: CHLNCDRAFT_144675.
  AMP <=> IMP. AMP + H2O <=> IMP + Ammonia (R00181, EC 3.5.4.6). Catalysed by AMP deaminase: CHLNCDRAFT_137692.
  IMP <=> 1-(5'-Phosphoribosyl)-5-formamido-4-imidazolecarboxamide. IMP + H2O <=> 1-(5'-Phosphoribosyl)-5-formamido-4-imidazolecarboxamide (R01127, EC 3.5.4.10). Catalysed by phosphoribosylaminoimidazolecarboxamide formyltransferase / IMP cyclohydrolase: CHLNCDRAFT_24638.
  IMP <=> Xanthosine 5'-phosphate. IMP + NAD+ + H2O <=> Xanthosine 5'-phosphate + NADH + H+ (R01130, EC 1.1.1.205). Catalysed by IMP dehydrogenase: CHLNCDRAFT_138255.
  Xanthosine 5'-phosphate <=> Xanthosine. Xanthosine 5'-phosphate + H2O <=> Xanthosine + Orthophosphate (R02719, EC 3.1.3.5). Catalysed by 5'-nucleotidase: CHLNCDRAFT_57826, CHLNCDRAFT_58625; 5'/3'-nucleotidase: CHLNCDRAFT_137835.
  Sulfate <=> Adenylyl sulfate. ATP + Sulfate <=> Diphosphate + Adenylyl sulfate (R00529, EC 2.7.7.4). Catalysed by sulfate adenylyltransferase: CHLNCDRAFT_143915, CHLNCDRAFT_145209.
  L-Asparagine <=> L-Aspartate. ATP + L-Aspartate + L-Glutamine + H2O <=> AMP + Diphosphate + L-Asparagine + L-Glutamate (R00578, EC 6.3.5.4). Catalysed by asparagine synthase (glutamine-hydrolysing): CHLNCDRAFT_56182.
  Ethanol <=> Acetaldehyde. Ethanol + NADP+ <=> Acetaldehyde + NADPH + H+ (R00746, EC 1.1.1.2). Catalysed by alcohol dehydrogenase (NADP+): CHLNCDRAFT_138560, CHLNCDRAFT_138982, CHLNCDRAFT_142101, CHLNCDRAFT_32425.
  Ethanol <=> Acetaldehyde. Ethanol + NAD+ <=> Acetaldehyde + NADH + H+ (R00754, EC 1.1.1.1). Catalysed by S-(hydroxymethyl)glutathione dehydrogenase / alcohol dehydrogenase: CHLNCDRAFT_133453.
  L-Leucine <=> 4-Methyl-2-oxopentanoate. L-Leucine + 2-Oxoglutarate <=> 4-Methyl-2-oxopentanoate + L-Glutamate (R01090, EC 2.6.1.42). Catalysed by branched-chain amino acid aminotransferase: CHLNCDRAFT_137805, CHLNCDRAFT_28349, CHLNCDRAFT_57448.
  Butanoyl-CoA <=> Crotonoyl-CoA. Butanoyl-CoA + FAD <=> FADH2 + Crotonoyl-CoA (R01175, EC 1.3.3.6, 1.3.8.7). Catalysed by acyl-CoA oxidase: CHLNCDRAFT_135324, CHLNCDRAFT_135478, CHLNCDRAFT_24792, CHLNCDRAFT_36152, CHLNCDRAFT_59273; acyl-CoA dehydrogenase: CHLNCDRAFT_138837.
  alpha-D-Glucose <=> beta-D-Glucose (R01602, EC 5.1.3.3). Catalysed by aldose 1-epimerase: CHLNCDRAFT_55668, CHLNCDRAFT_58686, CHLNCDRAFT_9386.
  beta-D-Glucose <=> beta-D-Glucose 6-phosphate. ATP + beta-D-Glucose <=> ADP + beta-D-Glucose 6-phosphate (R01600, EC 2.7.1.1). Catalysed by hexokinase: CHLNCDRAFT_135795.
  alpha-D-Glucose <=> alpha-D-Glucose 6-phosphate. ATP + alpha-D-Glucose <=> ADP + alpha-D-Glucose 6-phosphate (R01786, EC 2.7.1.1). Catalysed by hexokinase: CHLNCDRAFT_135795.
  (S)-3-Hydroxybutanoyl-CoA <=> Acetoacetyl-CoA. (S)-3-Hydroxybutanoyl-CoA + NAD+ <=> Acetoacetyl-CoA + NADH + H+ (R01975, EC 1.1.1.35). Catalysed by enoyl-CoA hydratase/3-hydroxyacyl-CoA dehydrogenase: CHLNCDRAFT_59763.
  N-Acetylornithine <=> N-Acetyl-L-glutamate 5-semialdehyde. N-Acetylornithine + 2-Oxoglutarate <=> N-Acetyl-L-glutamate 5-semialdehyde + L-Glutamate (R02283, EC 2.6.1.11). Catalysed by acetylornithine aminotransferase: CHLNCDRAFT_35898.
  Bilirubin <=> Bilirubin beta-diglucuronide. 2 UDP-glucuronate + Bilirubin <=> 2 UDP + Bilirubin beta-diglucuronide (R02389, EC 2.4.1.17). Catalysed by glucuronosyltransferase: CHLNCDRAFT_57900.
  Prunasin <=> Mandelonitrile. Prunasin + H2O <=> Mandelonitrile + D-Glucose (R02558, EC 3.2.1.21). Catalysed by beta-glucosidase: CHLNCDRAFT_50621.
  Long-chain acyl-CoA <=> Wax ester (R09474, EC 2.3.1.20). Catalysed by diacylglycerol/phytol O-acyltransferase: CHLNCDRAFT_142297.
  Tropine <=> Tropinone. Tropine + NADP+ <=> Tropinone + NADPH + H+ (R02832, EC 1.1.1.206). Catalysed by tropinone reductase I: CHLNCDRAFT_24333, CHLNCDRAFT_48821.
  Prunasin <=> Amygdalin. Prunasin + D-Glucose <=> Amygdalin + H2O (R02985, EC 3.2.1.21). Catalysed by beta-glucosidase: CHLNCDRAFT_50621.
  (S)-3-Hydroxybutanoyl-CoA <=> Crotonoyl-CoA. (S)-3-Hydroxybutanoyl-CoA <=> Crotonoyl-CoA + H2O (R03026, EC 4.2.1.17). Catalysed by enoyl-CoA hydratase/3-hydroxyacyl-CoA dehydrogenase: CHLNCDRAFT_59763.
  (S)-2-Methylbutanoyl-CoA <=> 2-Methylbut-2-enoyl-CoA. (S)-2-Methylbutanoyl-CoA + Acceptor <=> 2-Methylbut-2-enoyl-CoA + Reduced acceptor (R03172, EC 1.3.8.7). Catalysed by acyl-CoA dehydrogenase: CHLNCDRAFT_138837.
  Links (S)-2-Methylbutanoyl-CoA and CoA. (S)-2-Methylbutanoyl-CoA + Enzyme N6-(dihydrolipoyl)lysine <=> CoA + [Dihydrolipoyllysine-residue (2-methylpropanoyl)transferase] S-(2-methylbutanoyl)dihydrolipoyllysine (R03174, EC 2.3.1.168). Catalysed by 2-oxoisovalerate dehydrogenase E2 component (dihydrolipoyl transacylase): CHLNCDRAFT_58670.
  Lathosterol <=> 5alpha-Cholest-8-en-3beta-ol (R03353, EC 5.3.3.5). Catalysed by cholestenol Delta-isomerase: CHLNCDRAFT_34496.
  5-Phosphoribosylamine <=> 5'-Phosphoribosylglycinamide. ATP + 5-Phosphoribosylamine + Glycine <=> ADP + Orthophosphate + 5'-Phosphoribosylglycinamide (R04144, EC 6.3.4.13). Catalysed by phosphoribosylamine---glycine ligase: CHLNCDRAFT_34136.
  5'-Phosphoribosylglycinamide <=> 5'-Phosphoribosyl-N-formylglycinamide. 10-Formyltetrahydrofolate + 5'-Phosphoribosylglycinamide <=> Tetrahydrofolate + 5'-Phosphoribosyl-N-formylglycinamide (R04325, EC 2.1.2.2). Catalysed by phosphoribosylglycinamide formyltransferase: CHLNCDRAFT_132916.
  5'-Phosphoribosyl-N-formylglycinamide <=> 2-(Formamido)-N1-(5'-phosphoribosyl)acetamidine. ATP + 5'-Phosphoribosyl-N-formylglycinamide + L-Glutamine + H2O <=> ADP + Orthophosphate + 2-(Formamido)-N1-(5'-phosphoribosyl)acetamidine + L-Glutamate (R04463, EC 6.3.5.3). Catalysed by phosphoribosylformylglycinamidine synthase: CHLNCDRAFT_139160.
  2-(Formamido)-N1-(5'-phosphoribosyl)acetamidine <=> Aminoimidazole ribotide. ATP + 2-(Formamido)-N1-(5'-phosphoribosyl)acetamidine <=> ADP + Orthophosphate + Aminoimidazole ribotide (R04208, EC 6.3.3.1). Catalysed by phosphoribosylformylglycinamidine cyclo-ligase: CHLNCDRAFT_34524.
  1-(5-Phospho-D-ribosyl)-5-amino-4-imidazolecarboxylate <=> Aminoimidazole ribotide. 1-(5-Phospho-D-ribosyl)-5-amino-4-imidazolecarboxylate <=> Aminoimidazole ribotide + CO2 (R04209, EC 4.1.1.21). Catalysed by phosphoribosylaminoimidazole carboxylase: CHLNCDRAFT_24868.
  1-(5-Phospho-D-ribosyl)-5-amino-4-imidazolecarboxylate <=> 1-(5'-Phosphoribosyl)-5-amino-4-(N-succinocarboxamide)-imidazole. ATP + 1-(5-Phospho-D-ribosyl)-5-amino-4-imidazolecarboxylate + L-Aspartate <=> ADP + Orthophosphate + 1-(5'-Phosphoribosyl)-5-amino-4-(N-succinocarboxamide)-imidazole (R04591, EC 6.3.2.6). Catalysed by phosphoribosylaminoimidazole-succinocarboxamide synthase: CHLNCDRAFT_21048.
  1-(5'-Phosphoribosyl)-5-amino-4-imidazolecarboxamide <=> 1-(5'-Phosphoribosyl)-5-formamido-4-imidazolecarboxamide. 10-Formyltetrahydrofolate + 1-(5'-Phosphoribosyl)-5-amino-4-imidazolecarboxamide <=> Tetrahydrofolate + 1-(5'-Phosphoribosyl)-5-formamido-4-imidazolecarboxamide (R04560, EC 2.1.2.3). Catalysed by phosphoribosylaminoimidazolecarboxamide formyltransferase / IMP cyclohydrolase: CHLNCDRAFT_24638.
  Divinyl chlorophyllide a <=> Chlorophyllide. Divinyl chlorophyllide a + NADPH + H+ <=> Chlorophyllide + NADP+ (R06272, EC 1.3.1.75). Catalysed by divinyl chlorophyllide a 8-vinyl-reductase: CHLNCDRAFT_56043.
  Chlorophyllide <=> Protochlorophyllide. Chlorophyllide + NADP+ <=> Protochlorophyllide + NADPH + H+ (R03845, EC 1.3.1.33). Catalysed by protochlorophyllide reductase: CHLNCDRAFT_139763.
  Protochlorophyllide <=> Divinylprotochlorophyllide. Divinylprotochlorophyllide + NADPH + H+ <=> Protochlorophyllide + NADP+ (R06896, EC 1.3.1.75). Catalysed by divinyl chlorophyllide a 8-vinyl-reductase: CHLNCDRAFT_56043.
  Chlorophyll a <=> Pheophytin a. Chlorophyll a + 2 H+ <=> Pheophytin a + Magnesium cation (R08584, EC 4.99.1.10). Catalysed by magnesium dechelatase: CHLNCDRAFT_142305.
  Chlorophyllide <=> Protochlorophyllide. Chlorophyllide + Oxidized ferredoxin + 2 ADP + 2 Orthophosphate <=> Protochlorophyllide + Reduced ferredoxin + 2 ATP + 2 H2O (R06282, EC 1.3.7.7). Catalysed by light-independent protochlorophyllide reductase subunit L: chlL (ChvaP_p023); light-independent protochlorophyllide reductase subunit B: chlB (ChvaP_p015).
  Chlorophyllide <=> Chlorophyll a. Chlorophyllide + Phytyl diphosphate <=> Chlorophyll a + Diphosphate (R06284, EC 2.5.1.62). Catalysed by chlorophyll/bacteriochlorophyll a synthase: CHLNCDRAFT_34863.
  Chlorophyllide <=> 7(1)-Hydroxychlorophyllide a. Chlorophyllide + Oxygen + NADPH + H+ <=> 7(1)-Hydroxychlorophyllide a + H2O + NADP+ (R08203, EC 1.14.13.122). Catalysed by chlorophyllide a oxygenase: CHLNCDRAFT_54799.
  7(1)-Hydroxychlorophyllide a <=> Chlorophyllide b. 7(1)-Hydroxychlorophyllide a + Oxygen + NADPH + H+ <=> Chlorophyllide b + 2 H2O + NADP+ (R08204, EC 1.14.13.122). Catalysed by chlorophyllide a oxygenase: CHLNCDRAFT_54799.
  Chlorophyllide b <=> Chlorophyll b. Chlorophyllide b + Phytyl diphosphate <=> Chlorophyll b + Diphosphate (R09067, EC 2.5.1.62). Catalysed by chlorophyll/bacteriochlorophyll a synthase: CHLNCDRAFT_34863.
  Chlorophyll b <=> 7(1)-Hydroxychlorophyll a. 7(1)-Hydroxychlorophyll a + NAD+ <=> Chlorophyll b + NADH + H+ (R09069, EC 1.1.1.294). Catalysed by chlorophyll(ide) b reductase: CHLNCDRAFT_33893, CHLNCDRAFT_57711.
  7(1)-Hydroxychlorophyll a <=> Chlorophyll a. 7(1)-Hydroxychlorophyll a + 2 Reduced ferredoxin + 2 H+ <=> Chlorophyll a + 2 Oxidized ferredoxin + H2O (R09071, EC 1.17.7.2). Catalysed by 7-hydroxymethyl chlorophyll a reductase: CHLNCDRAFT_55433.
  Chlorophyll b <=> 7(1)-Hydroxychlorophyll a. 7(1)-Hydroxychlorophyll a + NADP+ <=> Chlorophyll b + NADPH + H+ (R09070, EC 1.1.1.294). Catalysed by chlorophyll(ide) b reductase: CHLNCDRAFT_33893, CHLNCDRAFT_57711.
  7(1)-Hydroxychlorophyllide a <=> Chlorophyllide b. 7(1)-Hydroxychlorophyllide a + NAD+ <=> Chlorophyllide b + NADH + H+ (R08914, EC 1.1.1.294). Catalysed by chlorophyll(ide) b reductase: CHLNCDRAFT_33893, CHLNCDRAFT_57711.
  7(1)-Hydroxychlorophyllide a <=> Chlorophyllide b. 7(1)-Hydroxychlorophyllide a + NADP+ <=> Chlorophyllide b + NADPH + H+ (R08915, EC 1.1.1.294). Catalysed by chlorophyll(ide) b reductase: CHLNCDRAFT_33893, CHLNCDRAFT_57711.
  Chlorophyllide <=> Pheophorbide a. Chlorophyllide + 2 H+ <=> Pheophorbide a + Magnesium cation (R09033, EC 4.99.1.10). Catalysed by magnesium dechelatase: CHLNCDRAFT_142305.
  Bacteriochlorophyllide a <=> Geranylgeranyl bacteriochlorophyllide a. Geranylgeranyl diphosphate + Bacteriochlorophyllide a <=> Geranylgeranyl bacteriochlorophyllide a + Diphosphate (R11514, EC 2.5.1.133). Catalysed by chlorophyll/bacteriochlorophyll a synthase: CHLNCDRAFT_34863.
  Divinyl chlorophyllide a <=> Divinylprotochlorophyllide. Divinyl chlorophyllide a + NADP+ <=> Divinylprotochlorophyllide + NADPH + H+ (R06286, EC 1.3.1.33). Catalysed by protochlorophyllide reductase: CHLNCDRAFT_139763.
  Lathosterol <=> 7-Dehydrocholesterol. Lathosterol + 2 Ferrocytochrome b5 + Oxygen + 2 H+ <=> 7-Dehydrocholesterol + 2 Ferricytochrome b5 + 2 H2O (R07215, EC 1.14.19.20). Catalysed by Delta7-sterol 5-desaturase: CHLNCDRAFT_37407, CHLNCDRAFT_57760.
  1,7-Dimethylxanthine <=> 1,7-Dimethyluric acid. 1,7-Dimethylxanthine + Oxygen + H2O <=> 1,7-Dimethyluric acid + Hydrogen peroxide (R07977, EC 1.17.3.2). Catalysed by xanthine dehydrogenase/oxidase: CHLNCDRAFT_136969.
  Very-long-chain (3R)-3-hydroxyacyl-CoA <=> Very-long-chain 3-oxoacyl-CoA. Very-long-chain (3R)-3-hydroxyacyl-CoA + NADP+ <=> Very-long-chain 3-oxoacyl-CoA + NADPH + H+ (R10826, EC 1.1.1.330). Catalysed by 17beta-estradiol 17-dehydrogenase / very-long-chain 3-oxoacyl-CoA reductase: CHLNCDRAFT_56728.
  Very-long-chain (3R)-3-hydroxyacyl-CoA <=> Very-long-chain trans-2,3-dehydroacyl-CoA. Very-long-chain (3R)-3-hydroxyacyl-CoA <=> Very-long-chain trans-2,3-dehydroacyl-CoA + H2O (R10827, EC 4.2.1.134). Catalysed by very-long-chain (3R)-3-hydroxyacyl-CoA dehydratase: CHLNCDRAFT_137564, CHLNCDRAFT_143333.
  Very-long-chain trans-2,3-dehydroacyl-CoA <=> Very-long-chain acyl-CoA. Very-long-chain acyl-CoA + NADP+ <=> Very-long-chain trans-2,3-dehydroacyl-CoA + NADPH + H+ (R10828, EC 1.3.1.93). Catalysed by very-long-chain enoyl-CoA reductase: CHLNCDRAFT_20573.
  Bacteriochlorophyll a <=> Geranylgeranyl bacteriochlorophyllide a. Bacteriochlorophyll a + 3 NADP+ <=> Geranylgeranyl bacteriochlorophyllide a + 3 NADPH + 3 H+ (R11226, EC 1.3.1.111). Catalysed by geranylgeranyl diphosphate/geranylgeranyl-bacteriochlorophyllide a reductase: CHLNCDRAFT_29491.
  UDP-glucose <=> D-Glucose 1-phosphate. UTP + D-Glucose 1-phosphate <=> Diphosphate + UDP-glucose (R00289, EC 2.7.7.64, 2.7.7.9). Catalysed by UTP--glucose-1-phosphate uridylyltransferase: CHLNCDRAFT_57594; UDP-sugar pyrophosphorylase: CHLNCDRAFT_35169.
  UDP-glucose <=> Amylose. UDP-glucose + Amylose <=> UDP + Amylose (R00292, EC 2.4.1.242). Catalysed by granule-bound starch synthase: CHLNCDRAFT_58262.
  D-Fructose <=> D-Fructose 6-phosphate. ATP + D-Fructose <=> ADP + D-Fructose 6-phosphate (R00760, EC 2.7.1.1). Catalysed by hexokinase: CHLNCDRAFT_135795.
  UDP-glucose <=> Sucrose 6'-phosphate. UDP-glucose + D-Fructose 6-phosphate <=> UDP + Sucrose 6'-phosphate (R00766, EC 2.4.1.14). Catalysed by sucrose-phosphate synthase: CHLNCDRAFT_36181.
  Sucrose 6'-phosphate <=> Sucrose. Sucrose 6'-phosphate + H2O <=> Sucrose + Orthophosphate (R00805, EC 3.1.3.24). Catalysed by sucrose-6-phosphatase: CHLNCDRAFT_53400.
  Sucrose <=> D-Fructose. Sucrose + H2O <=> D-Fructose + D-Glucose (R00801, EC 3.2.1.20, 3.2.1.26). Catalysed by beta-fructofuranosidase: CHLNCDRAFT_136342; lysosomal alpha-glucosidase: CHLNCDRAFT_141480.
  Sucrose <=> UDP-glucose. UDP-glucose + D-Fructose <=> UDP + Sucrose (R00806, EC 2.4.1.13). Catalysed by sucrose synthase: CHLNCDRAFT_48488.
  UDP-glucose <=> alpha,alpha'-Trehalose 6-phosphate. UDP-glucose + alpha-D-Glucose 6-phosphate <=> UDP + alpha,alpha'-Trehalose 6-phosphate (R02737, EC 2.4.1.15). Catalysed by trehalose 6-phosphate synthase/phosphatase: CHLNCDRAFT_37352, CHLNCDRAFT_57750.
  alpha,alpha'-Trehalose 6-phosphate <=> alpha,alpha-Trehalose. alpha,alpha'-Trehalose 6-phosphate + H2O <=> alpha,alpha-Trehalose + Orthophosphate (R02778, EC 3.1.3.12). Catalysed by trehalose 6-phosphate synthase/phosphatase: CHLNCDRAFT_37352, CHLNCDRAFT_57750.
  Links UDP-glucose and UDP-6-sulfoquinovose. UDP-glucose + Sulfite <=> UDP-6-sulfoquinovose + H2O (R05775, EC 3.13.1.1). Catalysed by UDP-sulfoquinovose synthase: CHLNCDRAFT_56384.
  (S)-3-Methyl-2-oxopentanoic acid + Enzyme N6-(lipoyl)lysine <=> [Dihydrolipoyllysine-residue (2-methylpropanoyl)transferase] S-(2-methylbutanoyl)dihydrolipoyllysine + CO2 (R04225, EC 1.2.4.4). Catalysed by 2-oxoisovalerate dehydrogenase E1 component subunit alpha: CHLNCDRAFT_22004; 2-oxoisovalerate dehydrogenase E1 component subunit beta: CHLNCDRAFT_48446.
  Prephytoene diphosphate <=> all-trans-Phytoene + Diphosphate (R07270, EC 2.5.1.32). Catalysed by 15-cis-phytoene synthase: PSY.
  Episterol + 2 Ferrocytochrome b5 + Oxygen + 2 H+ <=> 5,7,24(28)-Ergostatrienol + 2 Ferricytochrome b5 + 2 H2O (R07505). Catalysed by Delta7-sterol 5-desaturase: CHLNCDRAFT_37407, CHLNCDRAFT_57760.
  Enzyme N6-(dihydrolipoyl)lysine + NAD+ <=> Enzyme N6-(lipoyl)lysine + NADH + H+ (R07618, EC 1.8.1.4). Catalysed by dihydrolipoyl dehydrogenase: CHLNCDRAFT_48339, CHLNCDRAFT_58327.

Other genes on the map
  CHLNCDRAFT_141269: hypothetical protein [K01006; EC 2.7.9.1]
  PDC1 (CHLNCDRAFT_35601): hypothetical protein [K01568; EC 4.1.1.1]
  PDC2 (CHLNCDRAFT_52583): hypothetical protein [K01568; EC 4.1.1.1]
  CHLNCDRAFT_141352: hypothetical protein [K22314; EC 3.4.19.16]

Modules complete in this genome
  Tocopherol/tocotorienol biosynthesis, homogentisate + phytyl/geranylgeranyl-PP => tocopherol/tocotorienol (M00112)
  Valine/isoleucine biosynthesis, pyruvate => valine / 2-oxobutanoate => isoleucine (M00019)
  Cysteine biosynthesis, serine => cysteine (M00021)
  Tryptophan biosynthesis, chorismate => tryptophan (M00023)
  C10-C20 isoprenoid biosynthesis, bacteria (M00364)
  C10-C20 isoprenoid biosynthesis, plants (M00366)
  Histidine biosynthesis, PRPP => histidine (M00026)
  Tyrosine biosynthesis, chorismate => arogenate => tyrosine (M00040)
  Threonine biosynthesis, aspartate => homoserine => threonine (M00018)
  Heme biosynthesis, plants and bacteria, glutamate => heme (M00121)
  C5 isoprenoid biosynthesis, non-mevalonate pathway (M00096)
  Lycopene biosynthesis, geranylgeranyl-PP => lycopene (M00097)
  Plastoquinone biosynthesis, homogentisate + solanesyl-PP => plastoquinol (M00933)
  Lutein biosynthesis, plants, lycopene => lutein (M01040)
  Xanthophyll cycle (M01046)
  Zeaxanthin biosynthesis, lycopene => beta-carotene => zeaxanthin (M01045)
